Exchange and demand reactions in Leptotrichia goodfellowii DSM 19756
Subsystem of EMBL GEMs Leptotrichia goodfellowii DSM 19756, a genome-scale metabolic model of Leptotrichia goodfellowii DSM 19756. It holds 162 reactions.

Boundary reactions, extracellular space, both ways: D-Glucose; H2O; 1,4-alpha-D-glucan; 2,3-diaminopropionate; H+; 2 Hydroxymethyl phenol; 2-Phosphoglycolate; L-Leucine; 4-Hydroxybenzaldehyde; 4-Hydroxybenzoate; L-Alanine; 4-Hydroxy-L-threonine; Chloride; L-Arabinose; L Arabinitol; 4-Aminobutanoate; Acetaldehyde; N-Acetyl-D-glucosamine; Acetate; Choline; N-Acetyl-D-mannosamine; Phosphate; R Acetoin; Ammonium; L-Malate; L-Asparagine; D-Alanine; L-Glutamine; Glycine; L-Threonine; L-Arginine; D-Allose; Allantoin; Cys-Gly; Maltose; D Arabinose; Fe3+; Arbutin; Ornithine; L-Ascorbate; L-Aspartate; Potassium; L-Proline; Cellobiose; Methanol; Alpha Methyl D glucoside; Beta Methylglucoside; R R 2 3 Butanediol; Butanol; Butyrate (n-C4:0); Benzoate; Calcium; Choline sulfate; Magnesium; Mn2+; Co2+; Zinc; Succinate; Formate; Oxalate; CO2; Coenzyme A; Core oligosaccharide lipid A diphosphate; L-Carnitine; Cu2+; Hydrogen cyanide; O2; L-Glutamate; Decanoate (n-C10:0); 2-Dehydro-3-deoxy-D-gluconate; D-Lactate; Deoxyribose; D-Serine; D-Galacturonate; Ethanol; H2; Fe2+; Ferrioxamine-E-fe; Ferrioxamine-E; Folate; D-Fructose; Fumarate; D-Glucose 1-phosphate; D-Galactose; Galactitol; D-Glucosamine; D-Gluconate; D-Glucuronate 1-phosphate; D-Glucuronate; D-Glutamate; D-Glyceraldehyde; Glycine betaine; Glycerol; Guanine; Hydrogen sulfide; L-Histidine; 4-Hydroxyphenylacetate; Hydroquinone; Hypoxanthine; Taurine; Indole 3 acetaldehyde; L-Idonate; L-Isoleucine; Myo-Inositol; KDO(2)-lipid IV(A); Lactose; KDO(2)-lipid (A); Laminaribiose; Laminarin (n=30 repeat units, beta -1,3 glc); Maltoheptaose; D-Mannose 1-phosphate; D-Mannose; 2(alpha-D-Mannosyl)-D-glycerate; Two linked disacharide pentapeptide murein units (uncrosslinked, middle of chain); Two disacharide linked murein units, pentapeptide crosslinked tetrapeptide (A2pm->D-ala) (middle of chain); Three disacharide linked murein units (pentapeptide crosslinked tetrapeptide (A2pm->D-ala) tetrapeptide corsslinked tetrapeptide (A2pm->D-ala)) (middle of chain); Two disacharide linked murein units, tetrapeptide corsslinked tetrapeptide (A2pm->D-ala) (middle of chain); Three disacharide linked murein units (tetrapeptide crosslinked tetrapeptide (A2pm->D-ala) & tetrapeptide corsslinked tetrapeptide (A2pm->D-ala)) (middle of chain); Two linked disacharide pentapeptide and tetrapeptide murein units (uncrosslinked, middle of chain); Two linked disacharide tetrapeptide murein units (uncrosslinked, middle of chain); Two linked disacharide tetrapeptide and tripeptide murein units (uncrosslinked, middle of chain); Two linked disacharide pentapeptide and tripeptide murein units (uncrosslinked, middle of chain); L-Methionine; Undecaprenyl diphosphate; NMN; Nitrite; Nitrate; (O16 antigen)x4 core oligosaccharide lipid A; Undecaprenyl diphosphate galactose-rhamnose-mannose-abequose-acetyl; Octanoate (n-C8:0); L Ornithine; Propionate (n-C3:0); O-Phospho-L-serine; Putrescine; Pyruvate; Sulfate; L-Tryptophan; L-Tyrosine; L-Valine; Alpha-D-Ribose 5-phosphate; Raffinose; Spermidine; Thiocyanate; UDPgalactose; D-Ribose; Salicin; Sulfite; Sulfur; Sucrose; L-Threonine O-3-phosphate.

Boundary reactions, extracellular space, both ways: Toluene; Trehalose; Thiosulfate; Undecaprenyl phosphate; Uracil; D-Xylose.

Boundary reactions, cytosol, leaves the system: 4-Hydroxy-benzyl alcohol; 5'-deoxyribose; Lipoate (protein bound); (2R,4S)-2-methyl-2,3,3,4-tetrahydroxytetrahydrofuran; Oxamate; Siroheme.